AGORA2 Salmonella enterica subsp enterica serovar Enteritidis str CDC 2010K 1725: Starch and sucrose metabolism
Organism: Salmonella enterica subsp enterica serovar Enteritidis str CDC 2010K 1725
20 reactions and 13 genes.

reaction | equation | compartment | EC | gene rule | PMID
Amylomaltase (maltotriose) | Maltose + maltotriose → D-glucose + Maltotetraose | cytosol | 2.4.1.25 | SEEE1725_RS27840 | -
beta-glucosidase (methyl-alpha-D-glucoside) | H2O + alpha-Methyl-D-glucoside ⇌ D-glucose + methanol | cytosol | 3.2.1.21 | SEEE1725_RS30840 | -
beta-glucosidase | H2O + beta-Methylglucoside ⇌ D-glucose + methanol | cytosol | 3.2.1.21 | SEEE1725_RS30840 | -
Amylomaltase (maltotetraose) | Maltose + Maltotetraose → D-glucose + maltopentaose | cytosol | 2.4.1.25 | SEEE1725_RS27840 | -
Amylomaltase (maltopentaose) | Maltose + maltopentaose → D-glucose + Maltohexaose | cytosol | 2.4.1.25 | SEEE1725_RS27840 | -
Amylomaltase (maltohexaose) | Maltose + Maltohexaose → D-glucose + maltoheptaose | cytosol | 2.4.1.25 | SEEE1725_RS27840 | -
Maltodextrin phosphorylase (maltoheptaose) | maltoheptaose + phosphate ⇌ D-Glucose 1-phosphate + Maltohexaose | cytosol | 2.4.1.1 | SEEE1725_RS27845 | -
Glucose-1-phosphate cytidylyltransferase (EC 2.7.7.33) | CTP + D-Glucose 1-phosphate + H+ ⇌ CDPglucose + Diphosphate | cytosol | 2.7.7.33 | SEEE1725_RS37855 | -
Maltodextrin phosphorylase (maltopentaose) | maltopentaose + phosphate ⇌ D-Glucose 1-phosphate + Maltotetraose | cytosol | 2.4.1.1 | SEEE1725_RS27845 | -
Maltodextrin phosphorylase (maltohexaose) | Maltohexaose + phosphate ⇌ D-Glucose 1-phosphate + maltopentaose | cytosol | 2.4.1.1 | SEEE1725_RS27845 | -
1,4-beta-D-Glucan glucohydrolase | cellobiose + H2O → 2 D-glucose | cytosol | 3.2.1.21 | SEEE1725_RS30840 | -
glycogen synthase (ADPGlc) | ADP alpha-D-glucoside(2-) → ADP + Glycogen + H+ | cytosol | 2.4.1.21 | SEEE1725_RS27945 | -
glycogen phosphorylase | Glycogen + phosphate → D-Glucose 1-phosphate | cytosol | - | SEEE1725_RS27845 or SEEE1725_RS27940 | -
Alpha-Glucosidase | H2O + Maltose → 2 D-glucose | cytosol | 3.2.1.20 | SEEE1725_RS29375 | -
maltose-6-phosphate hydrolase | H2O + Maltose 6-phosphate → D-Glucose 6-phosphate + D-glucose | cytosol | 3.2.1.122 | - | -
alpha,alpha-trehalose-phosphate synthase (UDP-forming) | D-Glucose 6-phosphate + UDPglucose → H+ + alpha,alpha-Trehalose 6-phosphate + UDP | cytosol | 2.4.1.15 | SEEE1725_RS33100 | -
trehalose-6-phosphate hydrolase | H2O + alpha,alpha-Trehalose 6-phosphate → D-Glucose 6-phosphate + D-glucose | cytosol | 3.2.1.93 | SEEE1725_RS40680 | -
trehalose-phosphatase | H2O + alpha,alpha-Trehalose 6-phosphate → phosphate + Trehalose | cytosol | 3.1.3.12 | SEEE1725_RS33095 | -
Alpha, Alpha-Trehalase | H2O + Trehalose → 2 D-glucose | cytosol | 3.2.1.28 | SEEE1725_RS33855 or SEEE1725_RS28275 | -
maltose O-acetyltransferase | Acetyl-CoA + Maltose ⇌ Acetyl-maltose + CoA | cytosol | 2.3.1.79 | SEEE1725_RS29720 | -